Fatty Acid Metabolism in an organism or community that the file does not name
Subsystem of SRR9206015.asm1 (Gibbons-Lab/2021_microbiome_course_data), a genome-scale metabolic model of an organism or community that the file does not name. It holds 76 reactions and 14 genes.
The model file names no subsystems; reactions are grouped by the subsystem or pathway that their identifiers have in BiGG, VMH, KEGG or MetaCyc, so a group may be only a fragment of its pathway.

- 3-Hydroxypentoyl-CoA + NADP+ → 3 Oxopentanoyl CoA + H+ + NADPH in the cytosol. 3R 3 Hydroxypentanoyl CoA reductase, no gene assigned.
- 3 Oxopentanoyl CoA + CoA → Acetyl-CoA + Propanoyl-CoA in the cytosol. 3 Oxopentanoyl CoA thiolase, no gene assigned.
- Acetyl-CoA + 8 H+ + 3 Malonyl CoA + 6 NADPH → 3 CO2 + 4 CoA + 2 H2O + 6 NADP+ + Octanoate (n-C8:0) in the cytosol. Fatty acid synthase  n C80   lumped reaction (EC 2.3.1.85), encoded by k141_3206_220.
- 3 H+ + Malonyl CoA + 2 NADPH + Octanoate (n-C8:0) → CO2 + CoA + Decanoate (n-C10:0) + H2O + 2 NADP+ in the cytosol. Fatty acid synthase  n C100 (EC 2.3.1.85), encoded by k141_3206_220.
- Decanoate (n-C10:0) + 3 H+ + Malonyl CoA + 2 NADPH → CO2 + CoA + Dodecanoate (n-C12:0) + H2O + 2 NADP+ in the cytosol. Fatty acid synthase  n C120 (EC 2.3.1.85), encoded by k141_3206_220.
- Dodecanoate (n-C12:0) + 3 H+ + Malonyl CoA + 2 NADPH → CO2 + CoA + H2O + 2 NADP+ + Tetradecanoate (n-C14:0) in the cytosol. Fatty acid synthase  n C140 (EC 2.3.1.85), encoded by k141_2348_32 or k141_3206_220.
- ATP + 7 CoA + 6 FAD + 6 H2O + 6 NAD+ + Tetradecanoate (n-C14:0) → 7 Acetyl-CoA + AMP + 6 FADH2 + 6 H+ + 6 NADH + Diphosphate in the cytosol. Fatty acid oxidation (tetradecanoate), no gene assigned.
- 3 H+ + Malonyl CoA + 2 NADPH + Tetradecanoate (n-C14:0) → CO2 + CoA + H2O + Hexadecanoate (n-C16:0) + 2 NADP+ in the cytosol. Fatty acid synthase  n C160 (EC 2.3.1.85), encoded by k141_3206_220.
- 3 H+ + Hexadecanoate (n-C16:0) + Malonyl CoA + 2 NADPH → CO2 + CoA + H2O + 2 NADP+ + Octadecanoate (n-C18:0) in the cytosol. Fatty acid synthase  n C180 (EC 2.3.1.85), encoded by k141_3206_220.
- ATP + 9 CoA + 8 FAD + 8 H2O + 8 NAD+ + Octadecanoate (n-C18:0) → 9 Acetyl-CoA + AMP + 8 FADH2 + 8 H+ + 8 NADH + Diphosphate in the cytosol. Fatty acid oxidation (octadecanoate), no gene assigned.
- 4 H+ + Hexadecanoate (n-C16:0) + Malonyl CoA + 3 NADPH + O2 → CO2 + CoA + 3 H2O + 3 NADP+ + Octadecenoate (n-C18:1) in the cytosol. Fatty acid synthase  n C181, encoded by k141_3206_220.
- 4 H+ + Malonyl CoA + 3 NADPH + O2 + Tetradecanoate (n-C14:0) → CO2 + CoA + 3 H2O + Hexadecenoate (n-C16:1) + 3 NADP+ in the cytosol. Fatty acid synthase  n C161, encoded by k141_3206_220.
- ATP + CoA + Dodecanoate (n-C12:0) → AMP + Dodecanoyl-CoA (n-C12:0CoA) + Diphosphate in the cytosol. Long-Chain-Fatty-Acid Coenzyme A Ligase, encoded by k141_1278_18 or k141_2885_21 or k141_2885_77 or k141_2912_1 or k141_3574_66 or k141_989_1.
- H2O + Hep 2 enoyl CoA ⇌ 3 Hydroxyheptanoyl CoA in the cytosol. 3 hydroxyacyl CoA dehydratase  3 hydroxyheptanoyl CoA, encoded by k141_2722_23.
- 3 Hydroxyheptanoyl CoA + NAD+ → 3 oxoheptanoyl CoA + H+ + NADH in the cytosol. 3 hydroxyacyl CoA dehydrogenase   3 oxoheptaryl CoA, no gene assigned.
- 3 oxoheptanoyl CoA + CoA → Acetyl-CoA + Pentanoyl-CoA in the cytosol. Acetyl CoA C acyltransferase  3 oxoheptaryl CoA, no gene assigned.
- H2O + Pentanoyl-CoA → CoA + H+ + Pentanoate in the cytosol. Fatty acid CoA thioesterase  pentanoate, no gene assigned.
- ATP + CoA + Pentanoate → AMP + Diphosphate + Pentanoyl-CoA in the cytosol. Fatty acid  CoA ligase  pentanoate, encoded by k141_2885_21.
- S 3 hydroxy 7Z tetradecenyl CoA ⇌ H2O + Trans cis tetradeca 2 7 dienoyl CoA in the cytosol. 3 hydroxyacyl CoA dehydratase  3 hydroxy  7Z  tetradecenyl CoA, encoded by k141_2722_23.
- FAD + Tetradecenoyl-CoA (n-C14:1CoA) ⇌ FADH2 + Trans cis tetradeca 2 7 dienoyl CoA in the cytosol. Acyl CoA dehydrogenase  cis tetradec 7 enoyl CoA, no gene assigned.
- S 3 hydroxy 5Z dodedecenyl CoA ⇌ Trans cis dodedeca 2 5 dienoyl CoA + H2O in the cytosol. 3 hydroxyacyl CoA dehydratase  3 hydroxy  5Z  dodedecenyl CoA, encoded by k141_2722_23.
- 3-hydroxy-(5Z)-dodecenoyl-CoA ⇌ H2O + Trans cis tetradeca 2 5 dienoyl CoA in the cytosol. 3 hydroxyacyl CoA dehydratase  3 hydroxy  5Z  tetradecenyl CoA, encoded by k141_2722_23.
- S 3 hydroxy 5Z 8Z tetradecedienyl CoA ⇌ H2O + Trans cis cis tetradec 2 5 8 trienoyl CoA in the cytosol. 3 hydroxyacyl CoA dehydratase  3 hydroxy  5Z 8Z  tetradec dienyl CoA, encoded by k141_2722_23.
- 3 Hydroxy 4Z decenoyl CoA ⇌ 2 trans 4 cis decadienoyl CoA + H2O in the cytosol. 3 hydroxyacyl CoA dehydratase  3 hydroxy  4Z  decenyl CoA, encoded by k141_2722_23.
- 2 trans 4 cis decadienoyl CoA + H+ + NADPH → Trans-Dec-2-enoyl-CoA + NADP+ in the cytosol. 2 4 dienoyl CoA reductase, no gene assigned.
- 4 cis decenoyl CoA + FAD + 2 H+ ⇌ 2 trans 4 cis decadienoyl CoA + FADH2 in the cytosol. Acyl CoA dehydrogenase  4 cis decenoyl CoA, no gene assigned.
- H2O + Linoleic coenzyme A → CoA + H+ + Linoleic acid (all cis C18:2) n-6 in the cytosol. Linoleoyl-CoA hydrolase (18:2(9Z,12Z)) (EC 3.1.2.2), no gene assigned.
- ATP + CoA + Tetradecenoate (n-C14:1) → AMP + Diphosphate + Tetradecenoyl-CoA (n-C14:1CoA) in the cytosol. Fatty acid  CoA ligase  tetradecenoate (EC 6.2.1.3), encoded by k141_1278_18 or k141_2885_21 or k141_2885_77 or k141_2912_1 or k141_3574_66 or k141_3650_7 or k141_989_1.
- ATP + CoA + Hexanoate (n-C6:0) → AMP + Hexanoyl-CoA (n-C6:0CoA) + Diphosphate in the cytosol. Fatty acid  CoA ligase  hexanoate, encoded by k141_2885_21.
- ATP [cytosol] + CoA [cytosol] + H+ [periplasm] + Nonanoate [periplasm] → AMP [cytosol] + H+ [cytosol] + Nonanoyl CoA [cytosol] + Diphosphate [cytosol]. Fatty acid  CoA ligase  nonanoic acid transport via vectoral Co A coupling, encoded by k141_2885_21 or k141_3206_193.
- FAD + Nonanoyl CoA ⇌ FADH2 + Nona 2 enoyl CoA + 2 H+ in the cytosol. Acyl CoA dehydrogenase  nonanoyl CoA, no gene assigned.
- H2O + Nona 2 enoyl CoA ⇌ 3 Hydroxynonanoyl CoA in the cytosol. 3 hydroxyacyl CoA dehydratase  3 hydroxynonanoyl CoA, encoded by k141_2722_23.
- 3 Hydroxynonanoyl CoA + NAD+ → 3 Oxononanoyl CoA + H+ + NADH in the cytosol. 3 hydroxyacyl CoA dehydrogenase  3 oxononaryl CoA, no gene assigned.
- H2O + Nonanoyl CoA → CoA + H+ + Nonanoate in the cytosol. Fatty acid CoA thioesterase  nonanoate, no gene assigned.
- ATP + CoA + Nonanoate → AMP + Nonanoyl CoA + Diphosphate in the cytosol. Fatty acid  CoA ligase  nonanoic acid, encoded by k141_2885_21.
- ATP [cytosol] + CoA [cytosol] + H+ [periplasm] + 10 Phenyldecanoic acid [periplasm] → AMP [cytosol] + H+ [cytosol] + Phenyl Decanoyl CoA Phe C100CoA [cytosol] + Diphosphate [cytosol]. Fatty acid  CoA ligase  Phenyl decanoate transport via vectoral Co A coupling, encoded by k141_2885_21 or k141_3206_193.
- FAD + Phenyl Decanoyl CoA Phe C100CoA + 2 H+ ⇌ FADH2 + Phenyl deca 2 enoyl CoA in the cytosol. Acyl CoA dehydrogenase  Phenyldecanoyl CoA, encoded by k141_2294_45.
- ATP [cytosol] + CoA [cytosol] + H+ [periplasm] + 5 phenylvaleric acid [periplasm] → AMP [cytosol] + H+ [cytosol] + Diphosphate [cytosol] + Phenyl Pentanoyl CoA Phe C50CoA [cytosol]. Fatty acid  CoA ligase  Phenyl pentanoate transport via vectoral Co A coupling, encoded by k141_2885_21 or k141_3206_193.
- FAD + Phenyl Pentanoyl CoA Phe C50CoA + 2 H+ ⇌ FADH2 + Phenyl pent 2 enoyl CoA in the cytosol. Acyl CoA dehydrogenase  Phenylpentanoyl CoA, encoded by k141_2294_45.
- ATP [cytosol] + CoA [cytosol] + H+ [periplasm] + 6 Phenylhexanoic acid [periplasm] → AMP [cytosol] + H+ [cytosol] + Phenyl Hexanoyl CoA Phe C160CoA [cytosol] + Diphosphate [cytosol]. Fatty acid  CoA ligase  Phenyl hexanoate transport via vectoral Co A coupling, encoded by k141_2885_21 or k141_3206_193.
- FAD + Phenyl Hexanoyl CoA Phe C160CoA + 2 H+ ⇌ FADH2 + Phenyl hexa 2 enoyl CoA in the cytosol. Acyl CoA dehydrogenase  Phenylhexanoyl CoA, encoded by k141_2294_45.
- ATP [cytosol] + CoA [cytosol] + H+ [periplasm] + 7 Phenylheptanoic acid [periplasm] → AMP [cytosol] + H+ [cytosol] + Phenyl Heptanoyl CoA Phe C70CoA [cytosol] + Diphosphate [cytosol]. Fatty acid  CoA ligase  Phenyl heptanoate transport via vectoral Co A coupling, encoded by k141_2885_21 or k141_3206_193.
- FAD + Phenyl Heptanoyl CoA Phe C70CoA + 2 H+ ⇌ FADH2 + Phenyl hepta 2 enoyl CoA in the cytosol. Acyl CoA dehydrogenase  Phenylheptanoyl CoA, encoded by k141_2294_45.
- H2O + Phenyl hepta 2 enoyl CoA ⇌ 3 Hydroxyphenylheptanoyl CoA in the cytosol. 3 hydroxyacyl CoA dehydratase  3 hydroxyphenylheptanoyl CoA, encoded by k141_2722_23.
- 3 Hydroxyphenylheptanoyl CoA + NAD+ → 3 Oxophenylheptanoyl CoA + H+ + NADH in the cytosol. 3 hydroxyacyl CoA dehydrogenase  3 oxophenyheptanoyl CoA, no gene assigned.
- ATP [cytosol] + CoA [cytosol] + H+ [periplasm] + 8 Phenyloctanoic acid [periplasm] → AMP [cytosol] + H+ [cytosol] + Phenyl Octanoyl CoA Phe C80CoA [cytosol] + Diphosphate [cytosol]. Fatty acid  CoA ligase  Phenyl octanoate transport via vectoral Co A coupling, encoded by k141_2885_21 or k141_3206_193.
- FAD + Phenyl Octanoyl CoA Phe C80CoA + 2 H+ ⇌ FADH2 + Phenyl octa 2 enoyl CoA in the cytosol. Acyl CoA dehydrogenase  Phenyloctanoyl CoA, encoded by k141_2294_45.
- ATP [cytosol] + CoA [cytosol] + H+ [periplasm] + 9 Phenylnonanoic acid [periplasm] → AMP [cytosol] + H+ [cytosol] + Phenyl nonanoyl CoA Phe C90CoA [cytosol] + Diphosphate [cytosol]. Fatty acid  CoA ligase  Phenyl nonanoate transport via vectoral Co A coupling, encoded by k141_2885_21 or k141_3206_193.
- FAD + Phenyl nonanoyl CoA Phe C90CoA + 2 H+ ⇌ FADH2 + Phenyl nona 2 enoyl CoA in the cytosol. Acyl CoA dehydrogenase  Phenylnonanoyl CoA, encoded by k141_2294_45.
- 6 acetylthiohexanoic acid [periplasm] + ATP [cytosol] + CoA [cytosol] + H+ [periplasm] → 6 Acetylthiohexanoyl CoA [cytosol] + AMP [cytosol] + H+ [cytosol] + Diphosphate [cytosol]. Fatty acid  CoA ligase  6 acetylthiohexanoate transport via vectoral Co A coupling, encoded by k141_2885_21 or k141_3206_193.
- 6 Acetylthiohexanoyl CoA + FAD + 2 H+ ⇌ 6 acetylthiohex 2 enoyl CoA + FADH2 in the cytosol. Acyl CoA dehydrogenase  6 acetylthiohexanoyl CoA, no gene assigned.
- S 3 hydroxy 7Z tetradecenyl CoA + NAD+ → 3 oxo 7Z tetradecenyl CoA + H+ + NADH in the cytosol. 3 hydroxyacyl CoA dehydrogenase  3 oxo  7Z  tetradecenyl CoA, no gene assigned.
- S 3 hydroxy 5Z dodedecenyl CoA + NAD+ → 3 oxo 5Z dodedecenyl CoA + H+ + NADH in the cytosol. 3 hydroxyacyl CoA dehydrogenase  3 oxo  5Z  dodedecenyl CoA, no gene assigned.
- 3-hydroxy-(5Z)-dodecenoyl-CoA + NAD+ → 3 oxo 5Z tetradecenyl CoA + H+ + NADH in the cytosol. 3 hydroxyacyl CoA dehydrogenase  3 oxo  5Z  tetradecenyl CoA, no gene assigned.
- 3 oxo 5Z tetradecenyl CoA + CoA → Acetyl-CoA + Cis dodedec 3 enoyl CoAdodedecenoyl CoA n C121d3CoA in the cytosol. Acetyl CoA C acyltransferase  cis dodedec 3 enoyl CoA  C121d3, no gene assigned.
- Cis dodedec 3 enoyl CoAdodedecenoyl CoA n C121d3CoA → Trans-Dodec-2-enoyl-CoA in the cytosol. Dodecenyl coa cis trans isomerization  cis dodec 3 enoyl CoA, no gene assigned.
- S 3 hydroxy 5Z 8Z tetradecedienyl CoA + NAD+ → 3 oxo 5Z 8Z tetradec dienyl CoA + H+ + NADH in the cytosol. 3 hydroxyacyl CoA dehydrogenase  3 oxo  5Z 8Z  tetradec dienyl CoA, no gene assigned.
- 3 oxo 5Z 8Z tetradec dienyl CoA + CoA → Acetyl-CoA + Cis cis dodedec 3 6 dienoyl CoA in the cytosol. Acetyl CoA C acyltransferase  cis cis dodedec 3 6 dienoyl CoA, no gene assigned.
- Cis cis dodedec 3 6 dienoyl CoA → Trans cis dodedec 2 6 dienoyl CoA in the cytosol. Cis trans isomerization  cis trans isomerization  3Z 6Z dodec dienoyl CoA, no gene assigned.
- 3 Hydroxy 4Z decenoyl CoA + NAD+ → 3 oxo 4Z decenoyl CoA + H+ + NADH in the cytosol. 3 hydroxyacyl CoA dehydrogenase  3 oxo  4Z  decenyl CoA, no gene assigned.
- H2O + Vaccenyl coenzyme A → CoA + H+ + Vaccenic acid in the cytosol. Palmitoyl Coenzyme A Hydrolase, no gene assigned.
- 3 Oxophenyldecanoyl CoA + CoA → Acetyl-CoA + Phenyl Octanoyl CoA Phe C80CoA in the cytosol. Acetyl CoA C acyltransferase  3 oxophenyldecanoyl CoA, no gene assigned.
- 3 Oxophenylnonanoyl CoA + CoA → Acetyl-CoA + Phenyl Heptanoyl CoA Phe C70CoA in the cytosol. Acetyl CoA C acyltransferase  3 oxophenylnonanoyl CoA, no gene assigned.
- 3 Oxophenyloctanoyl CoA + CoA → Acetyl-CoA + Phenyl Hexanoyl CoA Phe C160CoA in the cytosol. Acetyl CoA C acyltransferase  3 oxophenyloctanoyl CoA, no gene assigned.
- 3 Oxophenylhexanoyl CoA + CoA → Acetyl-CoA + 4 Phenyl butyryl CoA Phe C4CoA in the cytosol. Acetyl CoA C acyltransferase  3 oxophenylhexanoyl CoA, no gene assigned.
- FAD + 4 Phenyl butyryl CoA Phe C4CoA + 2 H+ ⇌ FADH2 + 4 Phenyl but 2 enoyl CoA in the cytosol. Acyl CoA dehydrogenase  Phenylbutyryl CoA, encoded by k141_2294_45.
- 3 Oxophenylpentanoyl CoA + CoA → Acetyl-CoA + 3 Phenyl propionyl CoA Phe C30 CoA in the cytosol. Acetyl CoA C acyltransferase  3 oxophenylpentaoyl CoA, no gene assigned.
- FAD + 3 Phenyl propionyl CoA Phe C30 CoA + 2 H+ ⇌ Cinnamoyl CoA + FADH2 in the cytosol. Acyl CoA dehydrogenase  Phenylpropionyl CoA, encoded by k141_2294_45.
- Cinnamoyl CoA + H2O → Trans-Cinnamate + CoA + H+ in the cytosol. Cinnamoyl CoA Hydrolase, no gene assigned.
- 3 Oxophenylbutanoyl CoA + CoA → Acetyl-CoA + Phenylacetyl-CoA in the cytosol. Acetyl CoA C acyltransferase  3 oxophenylbutyryl CoA, no gene assigned.
- 3 Oxo 6 acetylthiohexanoyl CoA + CoA → 4 Acetylthiobutanoyl CoA + Acetyl-CoA in the cytosol. Acetyl CoA C acyltransferase  3 oxo 6 acetylthiohexanoyl CoA, no gene assigned.
- 4 Acetylthiobutanoyl CoA + FAD + 2 H+ ⇌ 4 acetylthiobut 2 enoyl CoA + FADH2 in the cytosol. Acyl CoA dehydrogenase  4 acetylthiobutanoyl CoA, no gene assigned.
- 3 oxo 6Z dodedecenyl CoA + CoA → Acetyl-CoA + 4 cis decenoyl CoA in the cytosol. Acetyl CoA C acyltransferase  4 cis decenoyl CoA, no gene assigned.
- H+ + Malonyl CoA → Acetyl-CoA + CO2 in the cytosol. Malonyl-CoA Decarboxylase cytoplasmic (EC 4.1.1.9), encoded by k141_2820_5 and k141_308_28.
- H2O + Heptanoyl-COA → CoA + H+ + Heptanoate in the cytosol. Fatty acid CoA thioesterase  heptanoate, no gene assigned.
- ATP + CoA + Heptanoate → AMP + Heptanoyl-COA + Diphosphate in the cytosol. Acyl-CoA synthetase (7:0), encoded by k141_2885_21 or k141_3574_66.

Genes: k141_2294_45, k141_2722_23, k141_1278_18, k141_2885_21, k141_2885_77, k141_2912_1, k141_3574_66, k141_3650_7, k141_989_1, k141_3206_193, k141_3206_220, k141_2348_32, k141_2820_5, k141_308_28